Pathway: Biosynthesis of cofactors - Chamaea fasciata (wrentit)
KEGG pathway cfai01240
Organism: Chamaea fasciata (wrentit) (Eukaryotes > Animals > Birds > Passeriformes)
The steps and any description are KEGG's general ones. This genome's genes are matched to them by orthology.
Only part of this genome's gene assignments is listed here.
Class: Pathway map

[Heme biosynthesis, animals and fungi, glycine => heme (module M00868, complete in this genome)]
(1) Glycine => 5-Aminolevulinate. Succinyl-CoA + Glycine <=> 5-Aminolevulinate + CoA + CO2 (R00830, EC 2.3.1.37). Catalysed by 5-aminolevulinate synthase: ALAS1 (136296359).
(2) 5-Aminolevulinate => Porphobilinogen. 2 5-Aminolevulinate <=> Porphobilinogen + 2 H2O (R00036, EC 4.2.1.24). Catalysed by porphobilinogen synthase: ALAD (136299448).
(3) Porphobilinogen => Hydroxymethylbilane. 4 Porphobilinogen + H2O <=> Hydroxymethylbilane + 4 Ammonia (R00084, EC 2.5.1.61). Catalysed by hydroxymethylbilane synthase: HMBS (136300757).
(4) Hydroxymethylbilane => Uroporphyrinogen III. Hydroxymethylbilane <=> Uroporphyrinogen III + H2O (R03165, EC 4.2.1.75). Catalysed by uroporphyrinogen-III synthase: UROS (136293769).
(5) Uroporphyrinogen III => Coproporphyrinogen III. Uroporphyrinogen III <=> Coproporphyrinogen III + 4 CO2 (R03197, EC 4.1.1.37). Catalysed by uroporphyrinogen decarboxylase: UROD (136294699).
(6) Coproporphyrinogen III => Protoporphyrinogen IX. Coproporphyrinogen III + Oxygen <=> Protoporphyrinogen IX + 2 CO2 + 2 H2O (R03220, EC 1.3.3.3). Catalysed by coproporphyrinogen III oxidase: CPOX (136284800).
(7) Protoporphyrinogen IX => Protoporphyrin. Reaction R03222.
(8) Protoporphyrin => Heme. Protoporphyrin + Fe2+ <=> Heme + 2 H+ (R00310, EC 4.98.1.1). Catalysed by protoporphyrin/coproporphyrin ferrochelatase: FECH (136288000).

[Molybdenum cofactor biosynthesis, GTP => molybdenum cofactor (module M00880, complete in this genome)]
(1) GTP => (8S)-3',8-Cyclo-7,8-dihydroguanosine 5'-triphosphate. GTP + S-Adenosyl-L-methionine + Reduced acceptor <=> (8S)-3',8-Cyclo-7,8-dihydroguanosine 5'-triphosphate + 5'-Deoxyadenosine + L-Methionine + Acceptor (R09394, EC 4.1.99.22). Catalysed by GTP 3',8-cyclase / cyclic pyranopterin monophosphate synthase: MOCS1 (136286644).
(2) (8S)-3',8-Cyclo-7,8-dihydroguanosine 5'-triphosphate => Precursor Z. (8S)-3',8-Cyclo-7,8-dihydroguanosine 5'-triphosphate + H2O <=> Precursor Z + Diphosphate (R11372, EC 4.6.1.17). Catalysed by GTP 3',8-cyclase / cyclic pyranopterin monophosphate synthase: MOCS1.
(3) Precursor Z => Molybdopterin. Precursor Z + 2 Thiocarboxy-[sulfur-carrier protein] <=> Molybdopterin + 2 Sulfur-carrier protein (R09395, EC 2.8.1.12). Catalysed by molybdopterin synthase catalytic subunit: 136288235.
(4) Molybdopterin => Adenylated molybdopterin. ATP + Molybdopterin <=> Diphosphate + Adenylated molybdopterin (R09726, EC 2.7.7.75). Catalysed by gephyrin: GPHN (136292493).
(5) Adenylated molybdopterin => Molybdoenzyme molybdenum cofactor. Adenylated molybdopterin + Molybdate <=> Molybdoenzyme molybdenum cofactor + AMP + H2O (R09735, EC 2.10.1.1). Catalysed by gephyrin: GPHN.

[Adenine ribonucleotide biosynthesis, IMP => ADP,ATP (module M00049, complete in this genome)]
(1) IMP => N6-(1,2-Dicarboxyethyl)-AMP. GTP + IMP + L-Aspartate <=> GDP + Orthophosphate + N6-(1,2-Dicarboxyethyl)-AMP (R01135, EC 6.3.4.4). Catalysed by adenylosuccinate synthase: ADSS2 (136286684), ADSS1 (136292760).
(2) N6-(1,2-Dicarboxyethyl)-AMP => AMP. N6-(1,2-Dicarboxyethyl)-AMP <=> Fumarate + AMP (R01083, EC 4.3.2.2). Catalysed by adenylosuccinate lyase: ADSL (136289914).
(3) AMP => ADP. ATP + AMP <=> 2 ADP (R00127, EC 2.7.4.3). Catalysed by adenylate kinase: AK6 (136288971). Alternatively: Nucleoside triphosphate + AMP <=> NDP + ADP (R00333, EC 2.7.4.10). Catalysed by nucleoside-triphosphate--adenylate kinase: AK3 (136288092).
(4) ADP => ATP. Reaction R00331.

[Lipoic acid biosynthesis, animals and bacteria, octanoyl-ACP => dihydrolipoyl-H => dihydrolipoyl-E2 (module M00883, complete in this genome)]
(1) Octanoyl-[acp] => [Glycine cleavage system H]-N6-octanoyl-L-lysine. Octanoyl-[acp] + Glycine cleavage system H <=> [Glycine cleavage system H]-N6-octanoyl-L-lysine + Acyl-carrier protein (R12428, EC 2.3.1.181). Catalysed by lipoyl(octanoyl) transferase 2: LIPT2 (136303519).
(2) [Glycine cleavage system H]-N6-octanoyl-L-lysine => Dihydrolipoylprotein. [Glycine cleavage system H]-N6-octanoyl-L-lysine + [Fe-S] cluster scaffold protein carrying a [4Fe-4S]2+ cluster + 2 S-Adenosyl-L-methionine + 2 Reduced [2Fe-2S] ferredoxin + 8 H+ <=> Dihydrolipoylprotein + [Fe-S] cluster scaffold protein + 2 Hydrogen sulfide + 4 Fe2+ + 2 L-Methionine + 2 5'-Deoxyadenosine + 2 Oxidized [2Fe-2S] ferredoxin (R12424, EC 2.8.1.8). Catalysed by lipoyl synthase: LIAS (136291042).
(3) Dihydrolipoylprotein => Enzyme N6-(dihydrolipoyl)lysine. Dihydrolipoylprotein + Lipoyl-carrier protein E2 <=> Glycine cleavage system H + Enzyme N6-(dihydrolipoyl)lysine (R12432, EC 2.3.1.204). Catalysed by lipoyltransferase 1: LIPT1 (136286050).

[Glutathione biosynthesis, glutamate => glutathione (module M00118, complete in this genome)]
(1) L-Glutamate => gamma-L-Glutamyl-L-cysteine. ATP + L-Glutamate + L-Cysteine <=> ADP + Orthophosphate + gamma-L-Glutamyl-L-cysteine (R00894, EC 6.3.2.2). Catalysed by glutamate---cysteine ligase catalytic subunit: GCLC (136287242); glutamate---cysteine ligase regulatory subunit: GCLM (136294581).
(2) gamma-L-Glutamyl-L-cysteine => Glutathione. ATP + gamma-L-Glutamyl-L-cysteine + Glycine <=> ADP + Orthophosphate + Glutathione (R00497, EC 6.3.2.3). Catalysed by glutathione synthase: GSS (136298102).

[Ascorbate biosynthesis, animals, glucose-1P => ascorbate (module M00129, partly present)]
(1) D-Glucose 1-phosphate => UDP-glucose. UTP + D-Glucose 1-phosphate <=> Diphosphate + UDP-glucose (R00289, EC 2.7.7.9). Catalysed by UTP--glucose-1-phosphate uridylyltransferase: UGP2 (136286298).
(2) UDP-glucose => UDP-glucuronate. UDP-glucose + H2O + 2 NAD+ <=> UDP-glucuronate + 2 NADH + 2 H+ (R00286, EC 1.1.1.22). Catalysed by UDPglucose 6-dehydrogenase: UGDH (136291043).
(3) UDP-glucuronate => beta-D-Glucuronoside. UDP-glucuronate + ROH <=> UDP + beta-D-Glucuronoside (R01383, EC 2.4.1.17). Catalysed by glucuronosyltransferase: 136291277.
(4) beta-D-Glucuronoside => D-Glucuronate. H2O + beta-D-Glucuronoside <=> D-Glucuronate + Alcohol (R01478, EC 3.2.1.31). Catalysed by beta-glucuronidase: GUSB (136299977).
(5) D-Glucuronate => L-Gulonate. L-Gulonate + NADP+ <=> D-Glucuronate + NADPH + H+ (R01481, EC 1.1.1.2). Catalysed by alcohol dehydrogenase (NADP+): AKR1A1 (136294709).
(6) L-Gulonate => L-Gulono-1,4-lactone. Reaction R02933.
(7) L-Gulono-1,4-lactone => Ascorbate. Reaction R03184 then R00647 or R10053.

[Lipoic acid biosynthesis, plants and bacteria, octanoyl-ACP => dihydrolipoyl-E2/H (module M00881, partly present)]
(1) Octanoyl-[acp] => [Lipoyl-carrier protein E2]-N6-octanoyl-L-lysine. Octanoyl-[acp] + Lipoyl-carrier protein E2 <=> [Lipoyl-carrier protein E2]-N6-octanoyl-L-lysine + Acyl-carrier protein (R12427, EC 2.3.1.181). Catalysed by lipoyltransferase 1: LIPT1.
(2) [Lipoyl-carrier protein E2]-N6-octanoyl-L-lysine => Enzyme N6-(dihydrolipoyl)lysine. [Lipoyl-carrier protein E2]-N6-octanoyl-L-lysine + [Fe-S] cluster scaffold protein carrying a [4Fe-4S]2+ cluster + 2 S-Adenosyl-L-methionine + 2 Reduced [2Fe-2S] ferredoxin + 8 H+ <=> Enzyme N6-(dihydrolipoyl)lysine + [Fe-S] cluster scaffold protein + 2 Hydrogen sulfide + 4 Fe2+ + 2 L-Methionine + 2 5'-Deoxyadenosine + 2 Oxidized [2Fe-2S] ferredoxin (R12423, EC 2.8.1.8). Catalysed by lipoyl synthase: LIAS.
(3) From the substrate of step 1: Octanoyl-[acp] => [Glycine cleavage system H]-N6-octanoyl-L-lysine. Reaction R12428 (LIPT2), as in step 1 of module M00883.
(4) [Glycine cleavage system H]-N6-octanoyl-L-lysine => Dihydrolipoylprotein. Reaction R12424 (LIAS), as in step 2 of module M00883.

[Pyrimidine ribonucleotide biosynthesis, UMP => UDP/UTP,CDP/CTP (module M00052, partly present)]
(1) UMP <=> UDP. ATP + UMP <=> ADP + UDP (R00158, EC 2.7.4.14). Catalysed by UMP-CMP kinase: CMPK1 (136294737).
(2) UDP <=> UTP. Reaction R00156.
(3) UTP => CTP. ATP + UTP + Ammonia <=> ADP + Orthophosphate + CTP (R00571, EC 6.3.4.2). Catalysed by CTP synthase: CTPS2 (136285559), CTPS1 (136301412). Alternatively: ATP + UTP + L-Glutamine + H2O <=> ADP + Orthophosphate + CTP + L-Glutamate (R00573, EC 6.3.4.2). Catalysed by CTP synthase: CTPS2, CTPS1.
(4) CTP <=> CDP. Reaction R00570.

[Coenzyme A biosynthesis, pantothenate => CoA (module M00120, partly present)]
(1) Pantothenate => D-4'-Phosphopantothenate. ATP + Pantothenate <=> ADP + D-4'-Phosphopantothenate (R03018, EC 2.7.1.33). Catalysed by type II pantothenate kinase: PANK2 (136290859), PANK1 (136293985), PANK3 (136297545).
(2) D-4'-Phosphopantothenate => (R)-4'-Phosphopantothenoyl-L-cysteine. ATP + D-4'-Phosphopantothenate + L-Cysteine <=> AMP + Diphosphate + (R)-4'-Phosphopantothenoyl-L-cysteine (R04230, EC 6.3.2.51). Catalysed by phosphopantothenate---cysteine ligase (ATP): PPCS (136300489).
(3) (R)-4'-Phosphopantothenoyl-L-cysteine => Pantetheine 4'-phosphate. (R)-4'-Phosphopantothenoyl-L-cysteine <=> Pantetheine 4'-phosphate + CO2 (R03269, EC 4.1.1.36). Catalysed by phosphopantothenoylcysteine decarboxylase: PPCDC (136296915).
(4) Pantetheine 4'-phosphate => Dephospho-CoA. Reaction R03035.
(5) Dephospho-CoA => CoA. Reaction R00130.

[C1-unit interconversion, eukaryotes (module M00141, partly present)]
(1) Tetrahydrofolate => 5,10-Methylenetetrahydrofolate. 5,10-Methylenetetrahydrofolate + Glycine + H2O <=> Tetrahydrofolate + L-Serine (R00945, EC 2.1.2.1). Catalysed by glycine hydroxymethyltransferase: SHMT1 (136297666), SHMT2 (136303797).
(2) 5,10-Methylenetetrahydrofolate <=> 5,10-Methenyltetrahydrofolate. Reaction R01220 or R01218.
(3) 5,10-Methenyltetrahydrofolate <=> 10-Formyltetrahydrofolate. Reaction R01655.
(4) 10-Formyltetrahydrofolate => Tetrahydrofolate. Tetrahydrofolate + Formate + ATP <=> ADP + Orthophosphate + 10-Formyltetrahydrofolate (R00943, EC 6.3.4.3). Catalysed by monofunctional C1-tetrahydrofolate synthase, mitochondrial: MTHFD1L (136286936).

[Further reactions]
L-Glutamate => L-Glutamyl-tRNA(Glu). tRNA(Glu) + L-Glutamate + ATP <=> L-Glutamyl-tRNA(Glu) + Diphosphate + AMP (R05578, EC 6.1.1.17). Catalysed by glutamyl-tRNA synthetase: EARS2 (136297694); bifunctional glutamyl/prolyl-tRNA synthetase: EPRS1 (136286550).
Malonyl-[acp] methyl ester => 3-Ketoglutaryl-[acp] methyl ester. Malonyl-[acp] methyl ester + Malonyl-[acyl-carrier protein] <=> 3-Ketoglutaryl-[acp] methyl ester + CO2 + Acyl-carrier protein (R10115, EC 2.3.1.179). Catalysed by 3-oxoacyl-[acyl-carrier-protein] synthase II: OXSM (136295639).
Glutaryl-[acp] methyl ester => 3-Ketopimeloyl-[acp] methyl ester. Glutaryl-[acp] methyl ester + Malonyl-[acyl-carrier protein] <=> 3-Ketopimeloyl-[acp] methyl ester + CO2 + Acyl-carrier protein (R10119, EC 2.3.1.179). Catalysed by 3-oxoacyl-[acyl-carrier-protein] synthase II: OXSM.
Riboflavin => FMN. ATP + Riboflavin <=> ADP + FMN (R00549, EC 2.7.1.26). Catalysed by riboflavin kinase: RFK (136288520).
FMN => FAD. ATP + FMN <=> Diphosphate + FAD (R00161, EC 2.7.7.2). Catalysed by FAD synthetase: FLAD1 (136303060).
4-Hydroxybenzoate + all-trans-Polyprenyl diphosphate => 4-Hydroxy-3-polyprenylbenzoate. all-trans-Polyprenyl diphosphate + 4-Hydroxybenzoate <=> 4-Hydroxy-3-polyprenylbenzoate + Diphosphate (R05000, EC 2.5.1.39). Catalysed by 4-hydroxybenzoate polyprenyltransferase: COQ2 (136291422).
2-Methoxy-6-all-trans-polyprenyl-1,4-benzoquinol => 5-Methoxy-2-methyl-3-(all-trans-polyprenyl)benzene-1,4-diol. S-Adenosyl-L-methionine + 2-Methoxy-6-all-trans-polyprenyl-1,4-benzoquinol <=> S-Adenosyl-L-homocysteine + 5-Methoxy-2-methyl-3-(all-trans-polyprenyl)benzene-1,4-diol (R09737, EC 2.1.1.201). Catalysed by 2-methoxy-6-polyprenyl-1,4-benzoquinol methylase: COQ5 (136298784).
Cob(II)yrinate a,c diamide => Adenosyl cobyrinate a,c diamide. 2 ATP + 2 Cob(II)yrinate a,c diamide + [Reduced NADPH---hemoprotein reductase] <=> 2 Triphosphate + 2 Adenosyl cobyrinate a,c diamide + [Oxidized NADPH---hemoprotein reductase] (R12184, EC 2.5.1.17). Catalysed by cob(I)alamin adenosyltransferase: MMAB (136298867).
Coproporphyrin III => Fe-coproporphyrin III. Fe-coproporphyrin III + 2 H+ <=> Coproporphyrin III + Fe2+ (R11329, EC 4.99.1.9). Catalysed by protoporphyrin/coproporphyrin ferrochelatase: FECH.
L-Tryptophan => L-Formylkynurenine. L-Tryptophan + Oxygen <=> L-Formylkynurenine (R00678, EC 1.13.11.11, 1.13.11.52). Catalysed by tryptophan 2,3-dioxygenase: TDO2 (136291224); indoleamine 2,3-dioxygenase: 136302818.
3-Hydroxy-L-kynurenine => 3-Hydroxyanthranilate. 3-Hydroxy-L-kynurenine + H2O <=> 3-Hydroxyanthranilate + L-Alanine (R02668, EC 3.7.1.3). Catalysed by kynureninase: KYNU (136293533).
Nicotinate D-ribonucleotide => Deamino-NAD+. ATP + Nicotinate D-ribonucleotide <=> Diphosphate + Deamino-NAD+ (R03005, EC 2.7.7.1, 2.7.7.18). Catalysed by nicotinamide mononucleotide adenylyltransferase: NMNAT2 (136294479), NMNAT3 (136295281), NMNAT1 (136300472).
Deamino-NAD+ => NAD+. ATP + Deamino-NAD+ + L-Glutamine + H2O <=> AMP + Diphosphate + NAD+ + L-Glutamate (R00257, EC 6.3.5.1). Catalysed by NAD+ synthase (glutamine-hydrolysing): NADSYN1 (136292143).
3-Methoxy-4-hydroxy-5-polyprenylbenzoate => 2-Polyprenyl-6-methoxyphenol. 3-Methoxy-4-hydroxy-5-polyprenylbenzoate <=> 2-Polyprenyl-6-methoxyphenol + CO2 (R08772, EC 4.1.1.130). Catalysed by 4-hydroxy-3-methoxy-5-polyprenylbenzoate decarboxylase: COQ4 (136299625).
2-Polyprenyl-3-methyl-6-methoxy-1,4-benzoquinone => 2-Polyprenyl-3-methyl-5-hydroxy-6-methoxy-1,4-benzoquinone. 2-Polyprenyl-3-methyl-6-methoxy-1,4-benzoquinone + NADH + Oxygen <=> 2-Polyprenyl-3-methyl-5-hydroxy-6-methoxy-1,4-benzoquinone + NAD+ + H2O (R13408, EC 1.14.13.253). Catalysed by 3-demethoxyubiquinone 3-hydroxylase (NADH): COQ7 (136297781).
D-Mannose 6-phosphate <=> D-Mannose 1-phosphate (R01818, EC 5.4.2.8). Catalysed by phosphomannomutase: PMM1 (136289633), PMM2 (136298073).
D-Mannose 1-phosphate => GDP-mannose. GTP + D-Mannose 1-phosphate <=> Diphosphate + GDP-mannose (R00885, EC 2.7.7.13). Catalysed by mannose-1-phosphate guanylyltransferase: GMPPA (136293381), GMPPB (136296185).
Dihydropteroate => Dihydrofolate. ATP + Dihydropteroate + L-Glutamate <=> ADP + Orthophosphate + Dihydrofolate (R02237, EC 6.3.2.17). Catalysed by folylpolyglutamate synthase: FPGS (136299413).
Dihydrofolate <=> Tetrahydrofolate. Tetrahydrofolate + NAD+ <=> Dihydrofolate + NADH + H+ (R00936, EC 1.5.1.3). Catalysed by dihydrofolate reductase: DHFR (136288590).
Dihydrofolate <=> Tetrahydrofolate. Tetrahydrofolate + NADP+ <=> Dihydrofolate + NADPH + H+ (R00939, EC 1.5.1.3). Catalysed by dihydrofolate reductase: DHFR.
2-Oxo-3-hydroxy-4-phosphobutanoate <=> O-Phospho-4-hydroxy-L-threonine. O-Phospho-4-hydroxy-L-threonine + 2-Oxoglutarate <=> 2-Oxo-3-hydroxy-4-phosphobutanoate + L-Glutamate (R05085, EC 2.6.1.52). Catalysed by phosphoserine aminotransferase: PSAT1 (136288514).
Thiamine => Thiamin diphosphate. ATP + Thiamine <=> AMP + Thiamin diphosphate (R00619, EC 2.7.6.2). Catalysed by thiamine pyrophosphokinase: TPK1 (136284920).
L-Glutamine => Carbamoyl phosphate. 2 ATP + L-Glutamine + HCO3- + H2O <=> 2 ADP + Orthophosphate + L-Glutamate + Carbamoyl phosphate (R00575, EC 6.3.5.5). Catalysed by carbamoyl-phosphate synthase / aspartate carbamoyltransferase / dihydroorotase: CAD (136287442).
Carbamoyl phosphate => N-Carbamoyl-L-aspartate. Carbamoyl phosphate + L-Aspartate <=> Orthophosphate + N-Carbamoyl-L-aspartate (R01397, EC 2.1.3.2). Catalysed by carbamoyl-phosphate synthase / aspartate carbamoyltransferase / dihydroorotase: CAD.
N-Carbamoyl-L-aspartate => (S)-Dihydroorotate. (S)-Dihydroorotate + H2O <=> N-Carbamoyl-L-aspartate (R01993, EC 3.5.2.3). Catalysed by carbamoyl-phosphate synthase / aspartate carbamoyltransferase / dihydroorotase: CAD.
Orotate + 5-Phospho-alpha-D-ribose 1-diphosphate => Orotidine 5'-phosphate. Orotidine 5'-phosphate + Diphosphate <=> Orotate + 5-Phospho-alpha-D-ribose 1-diphosphate (R01870, EC 2.4.2.10). Catalysed by uridine monophosphate synthetase: UMPS (136293472).
Orotidine 5'-phosphate => UMP. Orotidine 5'-phosphate <=> UMP + CO2 (R00965, EC 4.1.1.23). Catalysed by uridine monophosphate synthetase: UMPS.
L-Valine <=> 3-Methyl-2-oxobutanoic acid. L-Valine + 2-Oxoglutarate <=> 3-Methyl-2-oxobutanoic acid + L-Glutamate (R01214, EC 2.6.1.42). Catalysed by branched-chain amino acid aminotransferase: BCAT1 (136289995).
3-Aminopropanal => beta-Alanine. 3-Aminopropanal + NAD+ + H2O <=> beta-Alanine + NADH + H+ (R00904, EC 1.2.1.3). Catalysed by aldehyde dehydrogenase (NAD+): ALDH2 (136298614), 136299824.
Phylloquinol => Vitamin K1 epoxide. Gla protein + Vitamin K1 epoxide + H2O <=> Gla protein precursor + Phylloquinol + CO2 + Oxygen (R05144, EC 4.1.1.90). Catalysed by vitamin K-dependent gamma-carboxylase: GGCX (136302646).
Vitamin K1 epoxide => Phylloquinone. Phylloquinone + Oxidized dithiothreitol + H2O <=> Vitamin K1 epoxide + Dithiothreitol (R03511, EC 1.17.4.4). Catalysed by vitamin-K-epoxide reductase (warfarin-sensitive): VKORC1L1 (136299983).
Heme => Heme O. Heme + H2O + trans,trans-Farnesyl diphosphate <=> Heme O + Diphosphate (R07411, EC 2.5.1.141). Catalysed by heme o synthase: COX10 (136299229).
GTP => 7,8-Dihydroneopterin 3'-triphosphate. GTP + H2O <=> 7,8-Dihydroneopterin 3'-triphosphate + Formate (R00424, EC 3.5.4.16). Catalysed by GTP cyclohydrolase IA: GCH1 (136292840).
7,8-Dihydroneopterin 3'-triphosphate => 6-Pyruvoyltetrahydropterin. 7,8-Dihydroneopterin 3'-triphosphate <=> 6-Pyruvoyltetrahydropterin + Triphosphate (R04286, EC 4.2.3.12). Catalysed by 6-pyruvoyltetrahydropterin/6-carboxytetrahydropterin synthase: PTS (136300802).
Menaquinol => 2,3-Epoxymenaquinone. 2,3-Epoxymenaquinone + Gla protein + H2O <=> Menaquinol + Gla protein precursor + CO2 + Oxygen (R09991, EC 4.1.1.90). Catalysed by vitamin K-dependent gamma-carboxylase: GGCX.
2,3-Epoxymenaquinone => Menaquinone. 2,3-Epoxymenaquinone + Dithiothreitol <=> Menaquinone + Oxidized dithiothreitol + H2O (R09992, EC 1.17.4.4). Catalysed by vitamin-K-epoxide reductase (warfarin-sensitive): VKORC1L1.
NAD+ => NADP+. ATP + NAD+ <=> ADP + NADP+ (R00104, EC 2.7.1.23). Catalysed by NAD+ kinase: NADK2 (136288187), NADK (136300396).
Dihydrofolate <=> Folate. Dihydrofolate + NAD+ <=> Folate + NADH + H+ (R02235, EC 1.5.1.3). Catalysed by dihydrofolate reductase: DHFR.
Folate => Tetrahydrofolate. Tetrahydrofolate + 2 NAD+ <=> Folate + 2 NADH + 2 H+ (R00937, EC 1.5.1.3). Catalysed by dihydrofolate reductase: DHFR.
Tetrahydrofolate <=> THF-L-glutamate. ATP + Tetrahydrofolate + L-Glutamate <=> ADP + Orthophosphate + THF-L-glutamate (R00942, EC 6.3.2.17). Catalysed by folylpolyglutamate synthase: FPGS.
Folate => Tetrahydrofolate. Tetrahydrofolate + 2 NADP+ <=> Folate + 2 NADPH + 2 H+ (R00940, EC 1.5.1.3). Catalysed by dihydrofolate reductase: DHFR.
Dihydrofolate <=> Folate. Dihydrofolate + NADP+ <=> Folate + NADPH + H+ (R02236, EC 1.5.1.3). Catalysed by dihydrofolate reductase: DHFR.
Enzyme N6-(dihydrolipoyl)lysine <=> Enzyme N6-(lipoyl)lysine. Enzyme N6-(dihydrolipoyl)lysine + NAD+ <=> Enzyme N6-(lipoyl)lysine + NADH + H+ (R07618, EC 1.8.1.4). Catalysed by dihydrolipoyl dehydrogenase: DLD (136289271).
beta-Carotene => Retinal. beta-Carotene + Oxygen <=> 2 Retinal (R00032, EC 1.13.11.63). Catalysed by beta-carotene 15,15'-dioxygenase: BCO1 (136295926).
Pyridoxal <=> Pyridoxal phosphate. Pyridoxal phosphate + H2O <=> Pyridoxal + Orthophosphate (R00173, EC 3.1.3.74). Catalysed by pyridoxal phosphatase: PDXP (136290287); pyridoxal phosphate phosphatase PHOSPHO2: PHOSPHO2 (136293331).
Pyridoxal <=> Pyridoxal phosphate. ATP + Pyridoxal <=> ADP + Pyridoxal phosphate (R00174, EC 2.7.1.35). Catalysed by pyridoxine kinase: PDXK (136285646).
L-Methionine => S-Adenosyl-L-methionine. Orthophosphate + Diphosphate + S-Adenosyl-L-methionine <=> ATP + L-Methionine + H2O (R00177, EC 2.5.1.6). Catalysed by S-adenosylmethionine synthetase: MAT1A (136294096), MAT2B (136297335), MAT2A (136302658).
Nicotinate => Nicotinate D-ribonucleotide. Nicotinate D-ribonucleotide + Diphosphate + ADP + Orthophosphate <=> Nicotinate + 5-Phospho-alpha-D-ribose 1-diphosphate + ATP + H2O + H+ (R01724, EC 6.3.4.21). Catalysed by nicotinate phosphoribosyltransferase: NAPRT (136305454).
Cob(I)alamin => Cobamide coenzyme. ATP + Cob(I)alamin <=> Triphosphate + Cobamide coenzyme (R01492, EC 2.5.1.17). Catalysed by cob(I)alamin adenosyltransferase: MMAB.
Pyridoxine <=> Pyridoxine phosphate. ATP + Pyridoxine <=> ADP + Pyridoxine phosphate (R01909, EC 2.7.1.35). Catalysed by pyridoxine kinase: PDXK.
Pyridoxine <=> Pyridoxine phosphate. Pyridoxine + Orthophosphate <=> Pyridoxine phosphate + H2O (R01911, EC 3.1.3.74). Catalysed by pyridoxal phosphatase: PDXP; pyridoxal phosphate phosphatase PHOSPHO2: PHOSPHO2.
L-Cysteine => [Enzyme]-S-sulfanylcysteine. [Enzyme]-cysteine + L-Cysteine <=> [Enzyme]-S-sulfanylcysteine + L-Alanine (R07460, EC 2.8.1.7). Catalysed by cysteine desulfurase: NFS1 (136298152).
Retinol <=> Retinal. Retinol + NADP+ <=> Retinal + NADPH + H+ (R08379, EC 1.1.1.300). Catalysed by short-chain dehydrogenase/reductase 3: DHRS3 (136300402).
7,8-Dihydrobiopterin => Tetrahydrobiopterin. Tetrahydrobiopterin + NADP+ <=> 7,8-Dihydrobiopterin + NADPH + H+ (R11765, EC 1.5.1.3). Catalysed by dihydrofolate reductase: DHFR.
THF-polyglutamate <=> THF-polyglutamate. ATP + THF-polyglutamate(n) + L-Glutamate <=> ADP + Orthophosphate + THF-polyglutamate(n+1) (R04241, EC 6.3.2.17). Catalysed by folylpolyglutamate synthase: FPGS.
THF-polyglutamate => Tetrahydrofolate. THF-polyglutamate + (n-1) H2O <=> Tetrahydrofolate + (n-1) L-Glutamate (R04242, EC 3.4.19.9). Catalysed by gamma-glutamyl hydrolase: GGH (136287973).

[Modules complete in this genome]
Ubiquinone biosynthesis, eukaryotes, 4-hydroxybenzoate + polyprenyl-PP => ubiquinone (M00128)
Adenine ribonucleotide biosynthesis, IMP => ADP,ATP (M00049)
Glutathione biosynthesis, glutamate => glutathione (M00118)
Heme biosynthesis, animals and fungi, glycine => heme (M00868)
Lipoic acid biosynthesis, eukaryotes, octanoyl-ACP => dihydrolipoyl-H (M00882)
Lipoic acid biosynthesis, animals and bacteria, octanoyl-ACP => dihydrolipoyl-H => dihydrolipoyl-E2 (M00883)
Molybdenum cofactor biosynthesis, GTP => molybdenum cofactor (M00880)
NAD biosynthesis, tryptophan => quinolinate => NAD (M00912)
